One subsystem of reconA (resendislab/Modeling_Heterogeneity_Cancer_Metabolism_MICOM), a genome-scale metabolic model of Homo sapiens: 3 reactions and 10 genes.

reaction | equation | compartment | EC | gene rule | PMID
glycerol-3-phosphate acyltransferase | fatty acyl-CoA + sn-glycerol 3-phosphate(2-) -> coenzyme A(4-) + 1-lysophosphatidic acid + 2 H+ | cytoplasm | 2.3.1.15 | GPAM or MBOAT2 | -
1-acylglycerol-3-phosphate O-acyltransferase 1 | fatty acyl-CoA + 1-lysophosphatidic acid -> coenzyme A(4-) + phosphatidate(2-) + 6 H+ | cytoplasm | 2.3.1.51 | GPAT4 or AGPAT4 or AGPAT5 or MBOAT2 or AGPAT1 or AGPAT2 or AGPAT3 | -
lipase | H2O + diglyceride -> H+ + fatty acid anion + monoglyceride | cytoplasm | 3.1.1.3 | CEL or LPL | 1969408

Subsystem: Triacylglycerol synthesis